acetylene degradation in an organism or community that the file does not name
Subsystem of 376_genome (pavan-kumar-s/community_modelling), a genome-scale metabolic model of an organism or community that the file does not name. It holds 21 reactions and 5 genes.

- ATP + Acetate <=> ADP + Acetylphosphate in the cytosol. ATP:acetate phosphotransferase (EC 2.7.2.1), encoded by NODE_1_1242516_1243712. KEGG R00315; MetaNetX MNXR95269.
- Phosphate + Acetyl-CoA <=> CoA + Acetylphosphate in the cytosol. acetyl-CoA:phosphate acetyltransferase (EC 2.3.1.8), encoded by NODE_1_1241459_1242451. KEGG R00230; MetaNetX MNXR103319.
- NAD + Ethanol <=> H+ + NADH + Acetaldehyde in the cytosol. Ethanol:NAD+ oxidoreductase (EC 1.1.1.1), encoded by NODE_1_1353937_1355085. KEGG R00754; MetaNetX MNXR95725.
- NAD + CoA + Acetaldehyde <=> H+ + NADH + Acetyl-CoA in the cytosol. acetaldehyde:NAD+ oxidoreductase (CoA-acetylating) (EC 1.2.1.10), no gene assigned. KEGG R00228; MetaNetX MNXR95210.
- NAD + Glycerol <=> H+ + NADH + D-Glyceraldehyde in the cytosol. Glycerol:NAD+ oxidoreductase (EC 1.1.1.1), encoded by NODE_1_1353937_1355085 or NODE_2_241252_242076 or NODE_6_270211_269405. KEGG R01036; MetaNetX MNXR95709.
- NAD + CoA + Butanal <=> H+ + NADH + Butyryl-CoA in the cytosol. butanal:NAD+ oxidoreductase (CoA-acylating) (EC 1.2.1.10), no gene assigned. KEGG R01172; MetaNetX MNXR96320.
- NAD + Retinol <=> H+ + NADH + Retinal in the cytosol. Retinol:NAD+ oxidoreductase (EC 1.1.1.1), encoded by NODE_1_1353937_1355085. KEGG R02124; MetaNetX MNXR103439.
- H+ + NADH + Propanal <=> NAD + Optal in the cytosol. Propane-1,3-diol:NAD+ 1-oxidoreductase (EC 1.1.1.1), encoded by NODE_1_1353937_1355085. KEGG R02377; MetaNetX MNXR95727.
- NAD + 2-phenylethanol <=> H+ + NADH + alpha-Tolualdehyde in the cytosol. Phenylethylalcohol:NAD+ oxidoreductase (EC 1.1.1.1), encoded by NODE_1_1353937_1355085. KEGG R02611; MetaNetX MNXR95722.
- NAD + Tyrosol <=> H+ + NADH + 4-Hydroxyphenylacetaldehyde in the cytosol. 4-Hydroxyphenylethanol:NAD+ oxidoreductase (EC 1.1.1.1), encoded by NODE_1_1353937_1355085. KEGG R04304; MetaNetX MNXR108795.
- NAD + 5beta-Cholestane-3alpha,7alpha,26-triol <=> H+ + NADH + 3alpha,7alpha-Dihydroxy-5beta-cholestan-26-al in the cytosol. rxn03282 (EC 1.1.1.1), encoded by NODE_1_1353937_1355085. KEGG R04805; MetaNetX MNXR109129.
- NAD + 3,4-Dihydroxyphenylethyleneglycol <=> H+ + NADH + 3,4-Dihydroxymandelaldehyde in the cytosol. 3,4-Dihydroxyphenylethyleneglycol:NAD+ oxidoreductase (EC 1.1.1.1), encoded by NODE_1_1353937_1355085. KEGG R04880; MetaNetX MNXR94833.
- NAD + Isoamyl alcohol <=> H+ + NADH + 3-Methylbutanal in the cytosol. 3-Methylbutanol:NAD(P) oxidoreductase (EC 1.1.1.1), encoded by NODE_1_1353937_1355085. MetaNetX MNXR95720.
- NAD + 1-Naphthalenemethanol <=> H+ + NADH + 1-Naphthaldehyde in the cytosol. 1-hydroxymethylnaphthalene:NAD+ oxidoreductase (EC 1.1.1.1), encoded by NODE_1_1353937_1355085. KEGG R06917; MetaNetX MNXR110642.
- NAD + (2-Naphthyl)methanol <=> H+ + NADH + 2-Naphthaldehyde in the cytosol. (2-naphthyl)methanol:NAD+ oxidoreductase (EC 1.1.1.1), encoded by NODE_1_1353937_1355085. KEGG R06927; MetaNetX MNXR110652.
- H+ + NADH + Chloral hydrate => H2O + NAD + Trichloroethanol in the cytosol. Trichloroethanol:NAD+ oxidoreductase (EC 1.1.1.1), encoded by NODE_1_1353937_1355085. KEGG R07105; MetaNetX MNXR110813.
- H+ + NADH + Aldophosphamide <=> NAD + Alcophosphamide in the cytosol. alcophosphamide:NAD+ oxidoreductase (EC 1.1.1.1), encoded by NODE_1_1353937_1355085. KEGG R08281; MetaNetX MNXR111836.
- NAD + 2-Phenyl-1,3-propanediol monocarbamate <=> H+ + NADH + 3-Carbamoyl-2-phenylpropionaldehyde in the cytosol. 2-phenyl-1,3-propanediol monocarbamate:NAD+ oxidoreductase (EC 1.1.1.1), encoded by NODE_1_1353937_1355085. KEGG R08306; MetaNetX MNXR111858.
- NAD + 4-Hydroxy-5-phenyltetrahydro-1,3-oxazin-2-one <=> H+ + NADH + 5-Phenyl-1,3-oxazinane-2,4-dione in the cytosol. 4-hydroxy-5-phenyltetrahydro-1,3-oxazin-2-one:NAD+ oxidoreductase (EC 1.1.1.1), encoded by NODE_1_1353937_1355085. KEGG R08310; MetaNetX MNXR111862.
- NAD + trans-3-Chloro-2-propene-1-ol <=> H+ + NADH + 3-Chloroallyl aldehyde in the cytosol. trans-3-Chloro-2-propene-1-ol:NAD+ oxidoreductase (EC 1.1.1.1), encoded by NODE_1_1353937_1355085. KEGG R05233; MetaNetX MNXR109409.
- NAD + cis-3-Chloro-2-propene-1-ol <=> H+ + NADH + cis-3-Chloroallyl aldehyde in the cytosol. cis-3-Chloro-2-propene-1-ol:NAD+ oxidoreductase (EC 1.1.1.1), encoded by NODE_1_1353937_1355085. KEGG R05234; MetaNetX MNXR109410.